One subsystem of Generated by homology with MetaCyc database (JunGeng/Microbiota-D3), a genome-scale metabolic model of Clostridium sp. HGF2: 8 reactions and 10 genes.

reaction | equation | compartment | EC | gene rule | PMID
fumarase;fumarate hydratase;fumarase C;fumarase A;fumarase B | (S)-malate ⇌ fumarate + H2O | system | 4.2.1.2 | WP_008819108.1 | -
citrate synthase | acetyl-CoA + oxaloacetate + H2O → citrate + CoA + H+ | system | 2.3.3.16, 2.3.3.1 | WP_008817817.1 | -
citrate hydro-lyase;citrate dehydratase;citrate hydro-lyase (cis-aconitate-forming);aconitase;aconitate hydratase;Cytoplasmic aconitate hydratase | citrate ⇌ cis-aconitate + H2O | system | - | WP_009588248.1 | -
D-threo-isocitrate hydro-lyase (cis-aconitate-forming);aconitate hydratase;aconitase | cis-aconitate + H2O ⇌ D-threo-isocitrate | system | - | WP_009588248.1 | -
acetate kinase | acetate + ATP ⇌ acetyl phosphate + ADP | system | 2.7.2.1 | WP_008817125.1 | -
phosphate acetyltransferase;phosphotransacetylase | acetyl-CoA + phosphate ⇌ acetyl phosphate + CoA | system | 2.3.1.8 | WP_002607139.1 or WP_008817473.1 or WP_009270602.1 | -
pyruvate kinase | ADP + phosphoenolpyruvate + H+ → ATP + pyruvate | system | 2.7.1.40 | WP_002608652.1 or WP_008817274.1 | -
D-lactate dehydrogenase | NADH + H+ + pyruvate → (R)-lactate + NAD+ | system | 1.1.1.28 | WP_009589041.1 | -

Subsystem: mixed acid fermentation